agita_genomic (mishakula-group/Dechloromonas_agitata_GSM): Exchange and demand reactions
Organism: an organism or community that the file does not name
150 reactions.

Boundary reactions, extracellular, both ways: H2O-e0; Phosphate-e0; Mn2+-e0; Zn2+-e0; Sulfate-e0; Co2+-e0; Ni2+; fe3-e0; Na+-e0; H+-e0; NH3-e0; Ca2+-e0; Cd2+-e0; chromate-e0; Cu2+-e0; Fe2+-e0; K+-e0; Molybdate-e0; Cl--e0; Hg2+-e0; Mg-e0; Arsenate-e0.

Boundary reactions, extracellular, leaves the system: NO-e0; Nitrite-e0; D-Glucose-e0; Heme-e0; L-Leucine-e0; Galactose-e0; Putrescine-e0; Xylose-e0; L-Valine-e0; L-Threonine-e0; Maltose-e0; L-Arabinose; Spermidine-e0; H2S2O3-e0; L-Isoleucine-e0; Ferrichrome-e0; L-Malate-e0; L-Glutamine-e0; L-Aspartate-e0; L-Methionine-e0; L-Cysteine-e0; L-Glutamate-e0; L-Histidine-e0; L-Arginine-e0; L-Lysine-e0; Pyruvate-e0; Arsenite-e0; CELB; D-Fructose-e0; Fumarate-e0; LACT-e0; Amylotriose-e0; Ornithine-e0; Propionate-e0; PPi-e0; Puromycin-e0; L-Rhamnose-e0; Succinate-e0; Xanthosine-e0; L-Fucose; L-Alanine-e0; Cyanate-e0; Deoxyguanosine-e0; Decanoate; ddca-e0; Myristic acid; tetradecenoate; Palmitate-e0; hexadecenoate; ocdca-e0; octadecenoate; Hexanoate-e0; octanoate-e0; Maltotetraose-e0; Thiamin-e0; Pb; 4-Hydroxyphenylacetate-e0; D-Arabinose-e0; CoA-e0; TRHL-e0; L-Serine-e0; Maltodextrin; Nicotinamide-e0; Benzoate-e0; Taurine-e0; Itaconate-e0; Cytochrome c3+-e0; Ubiquinol-8-e0; Cytochrome c2+-e0; Ubiquinone-8-e0; NADP-e0; mql7; methylmenaquinone 7; GABA-e0; D-Mannose-e0; D-Mannitol-e0; Stachyose-e0; Deoxycholate-e0; Maltotridecaose-e0; Maltooctaose-e0; Maltohexaose-e0; Maltoundecaose-e0; CO2-e0; O2-e0; 5-Methylthio-D-ribose-e0; Urea-e0; (R)-1,2-Propanediol-e0; 1,2-Propanediol; Acetaldehyde-e0; HCN-e0; DMSO-e0; Methyl sulfide-e0; Ethanol-e0; Formaldehyde-e0; D-Glyceraldehyde-e0; H2S-e0; H2-e0; indol-e0; Nitrous oxide-e0; Propanal-e0; (CH3)3NO-e0; MTTL-e0; Methane-e0; CO-e0; Methanol-e0; N2-e0; hn; n-Butanol-e0; Acetone-e0; 1,3-Propanediol-e0; Citrate-e0; 4-Hydroxybenzoate-e0; L-Asparagine-e0; Glycine-e0; L-Proline-e0; D-Ribose-e0; S-Adenosyl-L-methionine-e0; Oxalate-e0.

Boundary reactions, extracellular, closed by default: Nitrate-e0; Acetate-e0; Formate-e0; Chlorate; Chlorite; L-Lactate.

Boundary reactions, cytosol, leaves the system: p-Cresol-c0; Biomass.

Boundary reactions, extracellular, enters the system: Butyrate-e0; Perchlorate-e0.